Glutamate metabolism in Streptococcus agalactiae GB00112
Subsystem of AGORA2 Streptococcus agalactiae GB00112, a genome-scale metabolic model of Streptococcus agalactiae GB00112, version 2.01. It holds 6 reactions and 6 genes.

1. glutamate racemase, EC 5.1.1.3
   D-Glutamate ⇌ L-glutamate  (cytosol)
   Genes: 1178526.3.1872.peg

2. L-Alanine Transaminase, EC 2.6.1.2
   2-Oxoglutarate + L-alanine ⇌ L-glutamate + Pyruvate  (cytosol)
   Genes: 1178526.3.1794.peg

3. ATP:L-glutamate 1-phosphotransferase
   ATP + L-glutamate + H+ ⇌ ADP + L-Glutamyl 1-phosphate  (cytosol)
   Genes: GB112_RS112330 or QOR44_RS08600 [WP_001096753.1]

4. Glutamine Synthetase, EC 6.3.1.2
   ATP + L-glutamate + Ammonium → ADP + L-glutamine + H+ + phosphate  (cytosol)
   Genes: 1178526.3.1709_18.peg

5. glutamate dehydrogenase (NADP), EC 1.4.1.4
   L-glutamate + H2O + NADP+ ⇌ 2-Oxoglutarate + H+ + NADPH + Ammonium  (cytosol)
   Genes: 1178526.3.1950_8.peg

6. 1-pyrroline-5-carboxylate dehydrogenase, EC 1.5.1.12
   1-Pyrroline-5-carboxylate + 2 H2O + NAD+ → L-glutamate + H+ + NADH  (cytosol)

Genes: 1178526.3.1794.peg, GB112_RS112330, QOR44_RS08600, 1178526.3.1709_18.peg, 1178526.3.1950_8.peg, 1178526.3.1872.peg